One subsystem of AGORA2 Enterococcus faecalis T11, a genome-scale metabolic model of Enterococcus faecalis T11, version 2.01: 27 reactions and 30 genes.

1. 4-amino-4-deoxychorismate synthase, EC 2.6.1.85
   chorismate + L-glutamine -> 4-amino-4-deoxychorismate + L-glutamate  (cytosol)

2. 4-aminobenzoate synthase, EC 4.1.3.38
   4-amino-4-deoxychorismate -> 4-Aminobenzoate + proton + Pyruvate  (cytosol)
   Genes: WP_002415850.1

3. dihydropteroate synthase, EC 2.5.1.15
   2-Amino-4-hydroxy-6-hydroxymethyl-7,8-dihydropteridine + 4-Aminobenzoate -> Dihydropteroate + Water  (cytosol)
   Genes: (WP_002387594.1 or EFMG_RS05230) or WP_002379447.1

4. dihydrofolate synthase, EC 6.3.2.12
   ATP + Dihydropteroate + L-glutamate -> ADP + 7,8-Dihydrofolate + proton + hydrogenphosphate  (cytosol)
   Genes: 565640.5.35_11_19.peg

5. dihydrofolate reductase, EC 1.5.1.3
   7,8-Dihydrofolate + Nicotinamide adenine dinucleotide phosphate <-> Folate + Nicotinamide adenine dinucleotide phosphate - reduced  (cytosol)
   Genes: WP_002355209.1 or EFMG_RS11630 or WP_002357568.1

6. Dihydrofolate Reductase, EC 1.5.1.3
   7,8-Dihydrofolate + proton + Nicotinamide adenine dinucleotide phosphate - reduced <-> Nicotinamide adenine dinucleotide phosphate + 5,6,7,8-Tetrahydrofolate  (cytosol)
   Genes: 565640.5.2402_12.peg or 565640.5.361_12.peg

7. 5-Formyltetrahydrofolate:L-glutamate N-formiminotransferase
   5-formyltetrahydrofolate(2-) + L-glutamate <-> proton + N-Formyl-L-glutamate + 5,6,7,8-Tetrahydrofolate  (cytosol)
   Genes: EFMG_RS04650 or WP_002365369.1

8. TetrahydrofolateL-glutamate gamma-ligase (ADP-forming), EC 6.3.2.17
   ATP + L-glutamate + 5,6,7,8-Tetrahydrofolate -> ADP + proton + hydrogenphosphate + Tetrahydrofolyl-[Glu](2)  (cytosol)
   Genes: 565640.5.35_11_19.peg

9. Formate-Tetrahydrofolate Ligase, EC 6.3.2.17
   ATP + Formate + 5,6,7,8-Tetrahydrofolate -> 10-Formyltetrahydrofolate + ADP + hydrogenphosphate  (cytosol)
   Genes: EFMG_RS12330 or WP_002379497.1

10. Folylpolyglutamate Synthetase (10Fthf), EC 6.3.2.17
   10-Formyltetrahydrofolate + ATP + 4 L-glutamate -> 10-formyltetrahydrofolate-[Glu](5) + ADP + 3 Water + proton + hydrogenphosphate  (cytosol)
   Genes: EFMG_RS03855 and EFMG_RS03855

11. Methenyltetrahydrofolate Cyclohydrolase, EC 3.5.4.9
   Water + 5,10-Methenyltetrahydrofolate <-> 10-Formyltetrahydrofolate + proton  (cytosol)
   Genes: (WP_002379497.1 or EFMG_RS12330) or (EFMG_RS07795 and EFMG_RS07795)

12. Glutamate formiminotransferase (EC 2.1.2.5) @ Glutamate formyltransferase
   5-Formiminotetrahydrofolate + L-glutamate <-> N-Formimidoyl-L-glutamate + proton + 5,6,7,8-Tetrahydrofolate  (cytosol)
   Genes: EFMG_RS04650 or WP_002365369.1

13. Glycine Cleavage System, EC 2.1.2.10
   Glycine + Nicotinamide adenine dinucleotide + 5,6,7,8-Tetrahydrofolate -> Carbon dioxide + 5,10-Methylenetetrahydrofolate + Nicotinamide adenine dinucleotide - reduced + Ammonium  (cytosol)
   Genes: WP_002379519.1 or EFMG_RS12600

14. methylenetetrahydrofolate reductase NADPH2, EC 1.5.1.20
   5-Methyltetrahydrofolate + Nicotinamide adenine dinucleotide phosphate <-> 2 proton + 5,10-Methylenetetrahydrofolate + Nicotinamide adenine dinucleotide phosphate - reduced  (cytosol)

15. Methylenetetrahydrofolate Dehydrogenase (NADP), EC 1.5.1.5
   5,10-Methylenetetrahydrofolate + Nicotinamide adenine dinucleotide phosphate <-> 5,10-Methenyltetrahydrofolate + Nicotinamide adenine dinucleotide phosphate - reduced  (cytosol)
   Genes: EFMG_RS07795 and EFMG_RS07795

16. aminomethyltransferase
   5-formyltetrahydrofolate(2-) + proton <-> Water + 5,10-Methenyltetrahydrofolate  (cytosol)
   Genes: WP_002379519.1 or EFMG_RS12600

17. rxn03005
   N2-Formyl-N1-(5-phospho-D-ribosyl)glycinamide + 2 proton + 5,6,7,8-Tetrahydrofolate <-> N1-(5-Phospho-D-ribosyl)glycinamide + Water + 5,10-Methenyltetrahydrofolate  (cytosol)
   Genes: EFMG_RS12600 or WP_002379519.1

18. dihydropteroate synthase, EC 2.5.1.15
   2-Amino-4-hydroxy-6-hydroxymethyl-7,8-dihydropteridine diphosphate + 4-Aminobenzoate -> Dihydropteroate + Diphosphate  (cytosol)
   Genes: 565640.5.310.peg

19. alkaline phosphatase (Dihydroneopterin), EC 3.1.3.1
   7,8-dihydroneopterin 3-triphosphate(4-) + 3 Water -> Dihydroneopterin + 2 proton + 3 hydrogenphosphate  (cytosol)
   Genes: WP_002361977.1 or EFMG_RS03975 or WP_002355086.1

20. dihydroneopterin aldolase, EC 4.1.2.25
   Dihydroneopterin -> 2-Amino-4-hydroxy-6-hydroxymethyl-7,8-dihydropteridine + glycolaldehyde  (cytosol)
   Genes: 565640.5.314_7.peg

21. 2-amino-4-hydroxy-6-hydroxymethyldihydropteridine diphosphokinase, EC 2.7.6.3
   2-Amino-4-hydroxy-6-hydroxymethyl-7,8-dihydropteridine + ATP -> 2-Amino-4-hydroxy-6-hydroxymethyl-7,8-dihydropteridine diphosphate + AMP + proton  (cytosol)
   Genes: 565640.5.313.peg

22. Meso-diaminopimelate D-dehydrogenase, EC 1.4.1.16
   meso-2,6-Diaminoheptanedioate + Water + Nicotinamide adenine dinucleotide phosphate <-> proton + L-2-Amino-6-oxopimelate + Nicotinamide adenine dinucleotide phosphate - reduced + Ammonium  (cytosol)
   Genes: 565640.5.2331.peg

23. 5-Formethyltetrahydrofolate Cyclo-Ligase, EC 6.3.3.2
   5-formyltetrahydrofolate(2-) + ATP -> ADP + 5,10-Methenyltetrahydrofolate + hydrogenphosphate  (cytosol)
   Genes: EFMG_RS16075 or WP_002379786.1

24. GTP 7, 8-8, 9-Dihydrolase, EC 3.5.4.16
   GTP + Water -> Formamidopyrimidine nucleoside triphosphate  (cytosol)
   Genes: EFMG_RS05240 or (EFMG_RS10275 or WP_016633882.1)

25. Formamidopyrimidine Nucleoside Triphosphate 7, 8-8, 9-Dihydrolase, EC 3.5.4.16
   Formamidopyrimidine nucleoside triphosphate + Water -> 2,5-Diaminopyrimidine nucleoside triphosphate + Formate + proton  (cytosol)
   Genes: EFMG_RS05240 or (EFMG_RS10275 or WP_016633882.1)

26. GTP 7, 8-8, 9-Dihydrolase, EC 3.5.4.16
   2,5-Diaminopyrimidine nucleoside triphosphate -> 2,5-Diamino-6-(5-triphosphoryl-3,4-trihydroxy-2-oxopentyl)- amino-4-oxopyrimidine  (cytosol)
   Genes: EFMG_RS05240 or (EFMG_RS10275 or WP_016633882.1)

27. 2-Amino-4-Hydroxy-6- (Erythro-1, 2, 3-Trihydroxypropyl) Dihydropteridine Triphosphate 7, 8-8, 9-Dihydrolase, EC 3.5.4.16
   7,8-dihydroneopterin 3-triphosphate(4-) + Water -> 2,5-Diamino-6-(5-triphosphoryl-3,4-trihydroxy-2-oxopentyl)- amino-4-oxopyrimidine  (cytosol)
   Genes: EFMG_RS05240 or (WP_016633882.1 or EFMG_RS10275)

Subsystem: Folate metabolism